Fructose and mannose metabolism - Mycobacterium tuberculosis Haarlem/NITR202
KEGG pathway mtuh00051
Organism: Mycobacterium tuberculosis Haarlem/NITR202 (Prokaryotes > Bacteria > Actinomycetota > Mycobacterium)
The steps and any description are KEGG's general ones. This genome's genes are matched to them by orthology.
Class: Metabolism > Carbohydrate metabolism

[GDP-Man biosynthesis, Man => GDP-Man (module M01015, partly present)]
1) D-Mannose => D-Mannose 6-phosphate. Reaction R01326. No gene is listed for this step.
2) D-Mannose 6-phosphate <=> D-Mannose 1-phosphate (R01818, EC 5.4.2.8). Catalysed by phosphomannomutase: I917_23265.
3) D-Mannose 1-phosphate => GDP-mannose. GTP + D-Mannose 1-phosphate <=> Diphosphate + GDP-mannose (R00885, EC 2.7.7.13). Catalysed by mannose-1-phosphate guanylyltransferase: I917_22930.

[GDP-D-Rha biosynthesis, GDP-Man => GDP-D-Rha (module M01018, partly present)]
1) GDP-mannose => GDP-4-dehydro-6-deoxy-D-mannose. Reaction R00888. No gene is listed for this step.
2) GDP-4-dehydro-6-deoxy-D-mannose <=> GDP-6-deoxy-D-mannose. GDP-6-deoxy-D-mannose + NAD+ <=> GDP-4-dehydro-6-deoxy-D-mannose + NADH + H+ (R03397, EC 1.1.1.281). Catalysed by GDP-4-dehydro-6-deoxy-D-mannose reductase: I917_00860. Alternatively: GDP-6-deoxy-D-mannose + NADP+ <=> GDP-4-dehydro-6-deoxy-D-mannose + NADPH + H+ (R03399, EC 1.1.1.281). Catalysed by GDP-4-dehydro-6-deoxy-D-mannose reductase: I917_00860.

[Further reactions]
* GDP-4-dehydro-6-deoxy-D-mannose => GDP-L-fucose. GDP-L-fucose + NADP+ <=> GDP-4-dehydro-6-deoxy-D-mannose + NADPH + H+ (R05692, EC 1.1.1.271). Catalysed by GDP-L-fucose synthase: I917_10725.
* D-Fructose 1,6-bisphosphate => D-Fructose 6-phosphate. D-Fructose 1,6-bisphosphate + H2O <=> D-Fructose 6-phosphate + Orthophosphate (R00762, EC 3.1.3.11). Catalysed by fructose-bisphosphatase: I917_22560.
* D-Fructose 1,6-bisphosphate <=> D-Glyceraldehyde 3-phosphate. D-Fructose 1,6-bisphosphate <=> Glycerone phosphate + D-Glyceraldehyde 3-phosphate (R01068, EC 4.1.2.13). Catalysed by fructose-bisphosphate aldolase, class II: I917_02590.
* D-Glyceraldehyde 3-phosphate <=> Glycerone phosphate (R01015, EC 5.3.1.1). Catalysed by triosephosphate isomerase (TIM): tpiA (I917_10220).
* D-Fructose 1-phosphate <=> Glycerone phosphate + D-Glyceraldehyde (R02568, EC 4.1.2.13). Catalysed by fructose-bisphosphate aldolase, class II: I917_02590.
* L-Fuculose 1-phosphate => (S)-Lactaldehyde + Glycerone phosphate. L-Fuculose 1-phosphate <=> Glycerone phosphate + (S)-Lactaldehyde (R02262, EC 4.1.2.17). Catalysed by L-fuculose-phosphate aldolase: I917_05140.
* D-Allose 6-phosphate <=> D-Allulose 6-phosphate (R09030, EC 5.3.1.6). Catalysed by ribose 5-phosphate isomerase B: I917_17400.
